One subsystem of reconC (resendislab/Modeling_Heterogeneity_Cancer_Metabolism_MICOM), a genome-scale metabolic model of Homo sapiens: 4 reactions and 6 genes.

reaction | equation | compartment | EC | gene rule | PMID
Hydrogen peroxide synthesis (NADPH dependent) | dioxygen + H+ + NADPH(4-) → hydrogen peroxide + NADP(3-) | cytoplasm | 1.6.3.1 | DUOX2 [HGNC:13273] or DUOX1 [HGNC:3062] | 15677770, 15972824
Tyrosine:dopa oxidase | dioxygen + 2 L-tyrosine → 2 L-dopa | cytoplasm | 1.14.18.1 | TYR [HGNC:12442] | 5294951
3-Hydroxy-L-tyrosine carboxy-lyase | H+ + L-dopa → CO2 + dopaminium(1+) | cytoplasm | 4.1.1.28 | DDC [HGNC:2719] | -
dopamine beta-monooxygenase | dioxygen + dopaminium(1+) + L-ascorbate → H2O + noradrenaline + dehydroascorbide(1-) | cytoplasm | 1.14.17.1 | MOXD1 [HGNC:21063] or DBH [HGNC:2689] | -

Subsystem: Tyrosine metabolism